Porphyrin and chlorophyll metabolism in Yarrowia lipolytica
Subsystem of Genome-scale model of Yarrowia lipolytica W29 (yhong075-sketch/iyali26_gem), a genome-scale metabolic model of Yarrowia lipolytica. It holds 13 reactions and 14 genes.

1. 5-aminolevulinate synthase (R61), EC 2.3.1.37
   L-glycine + succinyl-CoA -> CO2 + CoA + 5-aminolevulinate  (mitochondria)
   Genes: COBRAProtein62 [YALI1C07816g]

2. porphobilinogen synthase (R667), EC 4.2.1.24
   2 5-aminolevulinate -> 2 H2O + porphobilinogen  (cytoplasm)
   Genes: YALI1_F27686g [YALI1F27686g]

3. hydroxymethylbilane synthase (R409), EC 2.5.1.61
   H2O + 4 porphobilinogen -> 4 ammonium + preuroporphyrinogen + 8 H+_p+1  (cytoplasm)
   Genes: COBRAProtein436 [YALI1F34051g]

4. coproporphyrinogen oxidase (O2 required) (R240), EC 1.3.3.3
   4 H+_p+1 + oxygen + coproporphyrinogen III -> 2 H2O + 2 CO2 + protoporphyrinogen  (cytoplasm)
   Genes: YALI1_E35410g [YALI1E35410g]

5. sirohydrochlorin dehydrogenase (R726), EC 1.3.1.76
   NAD + precorrin-2 + 7 H+_p+1 -> NADH + sirohydrochlorin  (cytoplasm)
   Genes: COBRAProtein621 [YALI1E14153g]

6. sirohydrochlorin ferrochetalase (R727), EC 4.99.1.4
   sirohydrochlorin + iron_Fe -> 3 H+_p+1 + siroheme  (cytoplasm)
   Genes: COBRAProtein621 [YALI1E14153g]

7. uroporphyrinogen-III synthase (R792), EC 4.2.1.75
   preuroporphyrinogen + 8 H+_p+1 -> H2O + uroporphyrinogen III  (cytoplasm)
   Genes: YALI1_F13039g [YALI1F13039g]

8. uroporphyrinogen decarboxylase (uroporphyrinogen III) (R790), EC 4.1.1.37
   uroporphyrinogen III -> 4 H+_p+1 + 4 CO2 + coproporphyrinogen III  (cytoplasm)
   Genes: YALI1_C02391g [YALI1C02391g]

9. uroporphyrinogen methyltransferase (R791), EC 2.1.1.107
   2 S-adenosyl-L-methionine + uroporphyrinogen III -> 9 H+_p+1 + 2 S-adenosyl-L-homocysteine + precorrin-2  (cytoplasm)
   Genes: COBRAProtein660 [YALI1A01602g]

10. protoporphyrinogen oxidase (R674), EC 1.3.3.4
   3 oxygen + 2 protoporphyrinogen -> 6 H2O + 2 protoporphyrin  (mitochondria)
   Genes: YALI1_D30196g [YALI1D30196g]

11. ferrochelatase (R302), EC 4.99.1.1, 4.98.1.1
   iron_Fe + protoporphyrin -> 2 H+_p+1 + ferroheme b  (mitochondria)
   Genes: YALI1_F25924g [YALI1F25924g]

12. Heme O synthase (R384), EC 2.5.1.-, 2.5.1.141
   H2O + ferroheme b + farnesyl diphosphate + 5 H+_p+1 -> diphosphate + heme o  (mitochondria)
   Genes: COBRAProtein413 [YALI1F31135g]

13. heme O monooxygenase (R383), EC 1.18.1.6
   NADH + oxygen + heme o -> H2O + NAD + heme a + 2 H+_p+1  (mitochondria)
   Genes: YALI1_B19490g [YALI1B19490g] and YALI1_F32002g [YALI1F32002g] and YALI1_B03314g [YALI1B03314g]

Genes: COBRAProtein62, YALI1_E35410g, YALI1_F25924g, YALI1_B19490g, YALI1_F32002g, YALI1_B03314g, COBRAProtein413, COBRAProtein436, YALI1_F27686g, YALI1_D30196g, COBRAProtein621, YALI1_C02391g, COBRAProtein660, YALI1_F13039g